Alanine, aspartate and glutamate metabolism in an organism or community that the file does not name
Subsystem of AAA028A23_SEED_model (joshamilton/Hamilton_acI_2017), a genome-scale metabolic model of an organism or community that the file does not name. It holds 9 reactions and 9 genes.
The model file names no subsystems; reactions are grouped by the subsystem or pathway that their identifiers have in BiGG, VMH, KEGG or MetaCyc, so a group may be only a fragment of its pathway.

1. N-(L-Argininosuccinate) arginie-lyase (rxn00802_c0), EC 4.3.2.1
   L-Argininosuccinate <-> Fumarate + L-Arginine  (cytosol_0)
   Genes: AAA028A23_CDS_1670

2. L-1-Pyrroline-5-carboxylate:NAD+ oxidoreductase (rxn00503_c0), EC 1.5.1.12
   2 H2O + NAD + 1-Pyrroline-5-carboxylate <-> H+ + NADH + L-Glutamate  (cytosol_0)
   Genes: AAA028A23_CDS_1138

3. L-Glutamate:ammonia ligase (ADP-forming) (rxn00187_c0), EC 6.3.1.2
   ATP + NH3 + L-Glutamate -> H+ + Phosphate + L-Glutamine + ADP  (cytosol_0)
   Genes: AAA028A23_CDS_1596

4. L-Glutamine:D-fructose-6-phosphate aminotransferase (hexose (rxn00555_c0), EC 2.6.1.16
   D-fructose-6-phosphate + L-Glutamine <-> L-Glutamate + D-Glucosamine phosphate  (cytosol_0)
   Genes: AAA028A23_CDS_1047

5. L-Aspartate:2-oxoglutarate aminotransferase (rxn00260_c0), EC 2.6.1.1
   L-Aspartate + 2-Oxoglutarate <-> Oxaloacetate + L-Glutamate  (cytosol_0)
   Genes: AAA028A23_CDS_1278

6. L-Glutamate:NADP+ oxidoreductase (transaminating) (rxn00085_c0), EC 1.4.1.13
   NADP + 2 L-Glutamate <-> H+ + 2-Oxoglutarate + L-Glutamine + NADPH  (cytosol_0)
   Genes: AAA028A23_CDS_1380 and AAA028A23_CDS_1379

7. L-Glutamate:NADP+ oxidoreductase (deaminating) (rxn00184_c0), EC 1.4.1.4
   NADP + H2O + L-Glutamate <-> H+ + NH3 + 2-Oxoglutarate + NADPH  (cytosol_0)
   Genes: AAA028A23_CDS_1335

8. L-Glutamate:NAD+ oxidoreductase (deaminating) (rxn00182_c0), EC 1.4.1.4
   H2O + NAD + L-Glutamate <-> H+ + NH3 + NADH + 2-Oxoglutarate  (cytosol_0)
   Genes: AAA028A23_CDS_1335

9. L-Aspartic acid:oxygen oxidoreductase (deaminating) (rxn00262_c0), EC 1.4.3.16
   L-Aspartate + H2O + O2 -> Oxaloacetate + NH3 + H2O2  (cytosol_0)
   Genes: AAA028A23_CDS_1613